Glycerophospholipid metabolism in an organism or community that the file does not name
Subsystem of Mpul_smetana (saranicolesousa/S4WC), a genome-scale metabolic model of an organism or community that the file does not name. It holds 25 reactions and 21 genes.
The model file names no subsystems; reactions are grouped by the subsystem or pathway that their identifiers have in BiGG, VMH, KEGG or MetaCyc, so a group may be only a fragment of its pathway.

1. sn-Glycerol-3-phosphate:NAD+ 2-oxidoreductase (1.1.1.8|1.1.1.94) (UF00267_C)
   glycerone phosphate + H+ + NADH(2-) -> sn-glycerol 3-phosphate(2-) + NAD(1-)  (cytosol)
   Genes: QBM87814.1 or QBM86169.1

2. CTP:1.2-diacyl-sn-glycerol 3-phosphotransferase (2.7.1.174) (UF01314_C)
   1,2-diacyl-sn-glycerol + CTP(4-) -> CDP(3-) + H+ + phosphatidate  (cytosol)
   Genes: QBM88718.1

3. CTP:phosphatidate cytidyltransferase (2.7.7.41) (UF01478_C)
   CTP(4-) + H+ + phosphatidate -> CDP-diacylglycerol(2-) + diphosphate(3-)  (cytosol)
   Genes: QBM89534.1

4. CTP:phosphatidate cytidyltransferase (2.7.7.41) (UF01478_M)
   CTP(4-) + H+ + phosphatidate -> CDP-diacylglycerol(2-) + diphosphate(3-)  (mitochondrion)
   Genes: QBM89534.1

5. CDP-diacylglycerol:sn-glycerol-3-phosphate 3-phosphatidyltransferase (2.7.8.5) (UF01491_M)
   CDP-diacylglycerol(2-) + sn-glycerol 3-phosphate(2-) -> CMP(2-) + 1-(3-sn-phosphatidyl)-sn-glycerol 3-phosphate + H+  (mitochondrion)
   Genes: QBM87609.1

6. Phosphatidylglycerophosphate phosphohydrolase (3.1.3.27) (UF01632_M)
   H2O + 1-(3-sn-phosphatidyl)-sn-glycerol 3-phosphate -> phosphatidylglycerol(1-) + phosphate  (mitochondrion)
   Genes: QBM87284.1 or QBM88928.1

7. Phsophatidyl-L-serine carboxy-lyase (4.1.1.65) (UF01914_C)
   H+ + 3-sn-phosphatidyl-L-serine(1-) -> CO2 + phosphatidylethanolamine zwitterion  (cytosol)
   Genes: QBM85447.1

8. S-adenosyl-L-methionine:phosphatidylethanolamine N-methyltransferase (2.1.1.17) (UF00835_C)
   S-adenosyl-L-methionine zwitterion + phosphatidylethanolamine zwitterion <-> S-adenosyl-L-homocysteine zwitterion + 2 H+ + phosphatidyl-N-methylethanolamine  (cytosol)
   Genes: QBM88606.1

9. S-adenosyl-L-methionine:phosphatidyl-N-methylethanolamine N-methyltransferase (2.1.1.16|2.1.1.71) (UF00832_C)
   S-adenosyl-L-methionine zwitterion + phosphatidyl-N-methylethanolamine <-> S-adenosyl-L-homocysteine zwitterion + 2 H+ + phosphatidyl-N,N-dimethylethanolamine  (cytosol)
   Genes: QBM85705.1

10. S-adenosyl-L-methionine:phosphatidyl-N-dimethylethanolamine N-methyltransferase (2.1.1.16|2.1.1.71) (UF00833_C)
   S-adenosyl-L-methionine zwitterion + phosphatidyl-N,N-dimethylethanolamine <-> S-adenosyl-L-homocysteine zwitterion + H+ + 1,2-diacyl-sn-glycero-3-phosphocholine  (cytosol)
   Genes: QBM85705.1

11. phosphatidylcholine 2-acylhydrolase (3.1.1.4) (UF01536_C)
   H2O + 1,2-diacyl-sn-glycero-3-phosphocholine -> 1-O-acyl-sn-glycero-3-phosphocholine(1+) + fatty acid  (cytosol)
   Genes: QBM87197.1

12. Acyl-CoA:1-acyl-sn-glycero-3-phosphocholine O-acyltransferase (2.3.1.23) (UF00974_C)
   1-O-acyl-sn-glycero-3-phosphocholine(1+) + acyl-CoA -> coenzyme A(4-) + H+ + 1,2-diacyl-sn-glycero-3-phosphocholine  (cytosol)
   Genes: QBM89033.1

13. Acyl-CoA:1-acyl-sn-glycero-3-phosphoethanolamine O-acyltransferase (2.3.1.23) (UF00973_C)
   phosphatidylethanolamine zwitterion + coenzyme A(4-) -> 1-acyl-sn-glycero-3-phosphoethanolamine + acyl-CoA + 2 H+  (cytosol)
   Genes: QBM89033.1

14. 1-Acyl-sn-glycero-3-phosphoethanolamine aldehydohydrolase (3.1.1.5) (UF01539_C)
   1-acyl-sn-glycero-3-phosphoethanolamine + H2O -> fatty acid + sn-glycero-3-phosphoethanolamine zwitterion  (cytosol)
   Genes: QBM90639.1

15. sn-Glycero-3-phosphoethanolamine glycerophosphohydrolase (3.1.4.2|3.1.4.46) (UF01702_C)
   sn-glycero-3-phosphoethanolamine zwitterion + H2O -> ethanolaminium(1+) + sn-glycerol 3-phosphate(2-) + H+  (cytosol)
   Genes: QBM88673.1

16. Acyl-CoA:glycerone-phosphate O-acyltransferase (2.3.1.42) (UF01032_C)
   acyl-CoA + glycerone phosphate -> 1-acylglycerone 3-phosphate + coenzyme A(4-)  (cytosol)
   Genes: QBM88129.1

17. 1-acylglycerone phosphate reductase (1.1.1.101) (UF00043_C)
   1-acylglycerone 3-phosphate + NADPH(4-) -> 1-acyl-sn-glycerol 3-phosphate + NADP(3-)  (cytosol)
   Genes: QBM85730.1 or QBM88125.1

18. phosphatidylcholine phosphatidohydrolase (3.1.4.4) (UF01707_C)
   H2O + 1,2-diacyl-sn-glycero-3-phosphocholine -> choline + phosphatidate + 2 H+  (cytosol)
   Genes: QBM86853.1

19. ATP:choline phosphotransferase (2.7.1.32) (UF01330_C)
   ATP(4-) + choline -> ADP(3-) + choline phosphate(1-) + H+  (cytosol)
   Genes: QBM85402.1

20. CTP:choline-phosphate cytidylyltransferase (2.7.7.15) (UF01471_C)
   choline phosphate(1-) + CTP(4-) + H+ -> CDP-choline(1-) + diphosphate(3-)  (cytosol)
   Genes: QBM85436.1

21. 1-Acyl-sn-glycero-3-phosphocholine acylhydrolase (3.1.1.5) (UF01541_C)
   1-O-acyl-sn-glycero-3-phosphocholine(1+) + H2O -> fatty acid + sn-glycero-3-phosphocholine + H+  (cytosol)
   Genes: QBM90639.1

22. sn-Glycero-3-phosphocholine glycerophosphohydrolase (3.1.4.2|3.1.4.46) (UF01701_C)
   sn-glycero-3-phosphocholine + H2O -> choline + sn-glycerol 3-phosphate(2-) + H+  (cytosol)
   Genes: QBM88673.1

23. 2-Acyl-sn-glycero-3-phosphoethanolamine O-acyltransferase (2.3.1.40) (UF01015_C)
   phosphatidylethanolamine zwitterion + holo-[acp] -> 2-acyl-sn-glycero-3-phosphoethanolamine + acyl-carrier protein  (cytosol)
   Genes: QBM86995.1

24. L-2-Lysophosphatidylethanolamine aldehydohydrolase (3.1.1.5) (UF01540_C)
   2-acyl-sn-glycero-3-phosphoethanolamine + H2O -> fatty acid + sn-glycero-3-phosphoethanolamine zwitterion  (cytosol)
   Genes: QBM90639.1

25. phosphatidylethanolamine 2-acylhydrolase (3.1.1.4) (UF01534_C)
   phosphatidylethanolamine zwitterion + H2O -> 1-acyl-sn-glycero-3-phosphoethanolamine + fatty acid  (cytosol)
   Genes: QBM87197.1

Genes: QBM85730.1, QBM88125.1, QBM87814.1, QBM86169.1, QBM85705.1, QBM88606.1, QBM89033.1, QBM86995.1, QBM88129.1, QBM88718.1, QBM85402.1, QBM85436.1, QBM89534.1, QBM87609.1, QBM87197.1, QBM90639.1, QBM87284.1, QBM88928.1, QBM88673.1, QBM86853.1, QBM85447.1